MCF7model_modified (SysBioChalmers/EnzymeConstrained_humanModels): Aminoacyl-tRNA biosynthesis
Organism: Homo sapiens
20 reactions and 37 genes.

reaction | equation | compartment | EC | gene rule | PMID
HMR_5130 | ATP + tRNA(tyr) + tyrosine → AMP + L-tyrosyl-tRNA(tyr) + PPi | cytosol | 6.1.1.1 | YARS1 or YARS2 | -
HMR_5131 | alanine + ATP + tRNA(ala) → AMP + L-alanyl-tRNA(ala) + PPi | cytosol | 6.1.1.7 | AARS1 or AARS2 | -
HMR_5132 | arginine + ATP + tRNA(arg) → AMP + L-arginyl-tRNA(arg) + PPi | cytosol | 6.1.1.19 | RARS1 or RARS2 | -
HMR_5133 | asparagine + ATP + tRNA(asn) → AMP + L-asparaginyl-tRNA(asn) + PPi | cytosol | 6.1.1.22 | NARS1 or NARS2 | -
HMR_5134 | aspartate + ATP + tRNA(asp) → AMP + L-aspartyl-tRNA(asp) + PPi | cytosol | 6.1.1.12 | DARS1 or DARS2 | -
HMR_5135 | ATP + cysteine + tRNA(cys) → AMP + L-cysteinyl-tRNA(cys) + PPi | cytosol | 6.1.1.16 | CARS1 or CARS2 | -
HMR_5136 | ATP + glutamine + tRNA(gln) → AMP + L-glutaminyl-tRNA(gln) + PPi | cytosol | 6.1.1.18 | QARS1 | -
HMR_5137 | ATP + glutamate + tRNA(glu) → AMP + L-glutamyl-tRNA(glu) + PPi | cytosol | 6.1.1.17 | EARS2 or EPRS1 | -
HMR_5138 | ATP + glycine + tRNA(gly) → AMP + glycyl-tRNA(gly) + PPi | cytosol | 6.1.1.14 | GARS1 | -
HMR_5139 | ATP + histidine + tRNA(his) → AMP + L-histidyl-tRNA(his) + PPi | cytosol | 6.1.1.21 | HARS2 or HARS1 | -
HMR_5140 | ATP + isoleucine + tRNA(ile) → AMP + L-isoleucyl-tRNA(ile) + PPi | cytosol | 6.1.1.5 | IARS2 or IARS1 | -
HMR_5141 | ATP + leucine + tRNA(leu) → AMP + L-leucyl-tRNA(leu) + PPi | cytosol | 6.1.1.4 | LARS2 or LARS1 | -
HMR_5142 | ATP + lysine + tRNA(lys) → AMP + L-lysyl-tRNA(lys) + PPi | cytosol | 6.1.1.6 | KARS1 | -
HMR_5143 | ATP + methionine + tRNA(met) → AMP + L-methionyl-tRNA(met) + PPi | cytosol | 6.1.1.10 | MARS1 or MARS2 | -
HMR_5145 | ATP + phenylalanine + tRNA(phe) → AMP + L-phenylalanyl-tRNA(phe) + PPi | cytosol | 6.1.1.20 | FARSB or FARS2 or FARSA | -
HMR_5146 | ATP + proline + tRNA(pro) → AMP + L-prolyl-tRNA(pro) + PPi | cytosol | 6.1.1.15 | EPRS1 or PARS2 | -
HMR_5147 | ATP + serine + tRNA(ser) → AMP + L-seryl-tRNA(ser) + PPi | cytosol | 6.1.1.11 | SARS1 | -
HMR_5148 | ATP + threonine + tRNA(thr) → AMP + L-threonyl-tRNA(thr) + PPi | cytosol | 6.1.1.3 | TARS1 or TARS2 or TARS3 | -
HMR_5149 | ATP + tRNA(trp) + tryptophan → AMP + L-tryptophanyl-tRNA(trp) + PPi | cytosol | 6.1.1.2 | WARS2 or WARS1 | -
HMR_5150 | ATP + tRNA(val) + valine → AMP + L-valyl-tRNA(val) + PPi | cytosol | 6.1.1.9 | VARS2 or VARS1 | -

Genes: YARS1, YARS2, AARS1, AARS2, RARS1, RARS2, NARS1, NARS2, DARS1, DARS2, CARS1, CARS2, QARS1, EARS2, EPRS1, GARS1, HARS2, HARS1, IARS2, IARS1, LARS2, LARS1, KARS1, MARS1, MARS2, FARSB, FARS2, FARSA, PARS2, SARS1, TARS1, TARS2, TARS3, WARS2, WARS1, VARS2, VARS1